Lysine metabolism in an organism or community that the file does not name
Subsystem of SRR9220238.asm1 (Gibbons-Lab/2021_microbiome_course_data), a genome-scale metabolic model of an organism or community that the file does not name. It holds 4 reactions and 3 genes.
The model file names no subsystems; reactions are grouped by the subsystem or pathway that their identifiers have in BiGG, VMH, KEGG or MetaCyc, so a group may be only a fragment of its pathway.

1. L-aminoadipate-semialdehyde dehydrogenase (NADH) (AASAD3), EC 1.2.1.31
   L 2 Aminoadipate 6 semialdehyde + H2O + NAD+ → L 2 Aminoadipate + 2 H+ + NADH  (cytosol)

2. 2 aminoadipate transaminase (AATA), EC 2.6.1.39
   2 Oxoadipate + L-Glutamate ⇌ L 2 Aminoadipate + 2-Oxoglutarate  (cytosol)
   Genes: k141_15_262 or k141_22_411

3. Glutaryl-CoA synthetase (GLCOAS), EC 6.2.1.6
   ATP + CoA + Glutarate → ADP + Glutaryl-CoA mitochondria + Phosphate  (cytosol)
   Genes: k141_22_442

4. Glutaryl CoAdihydrolipoamide S succinyltransferase (GLCOASYNT), EC 2.3.1.61
   S-Glutaryldihydrolipoamide + CoA ⇌ Dihydrolipoamide + Glutaryl-CoA mitochondria  (cytosol)

Genes: k141_15_262, k141_22_411, k141_22_442